Alternate Carbon and Nitrogen source, Amines and Polyamines Metabolism in an organism or community that the file does not name
Subsystem of P3_C11 (Mvgnu/glyclact), a genome-scale metabolic model of an organism or community that the file does not name. It holds 21 reactions and 9 genes.
The model file names no subsystems; reactions are grouped by the subsystem or pathway that their identifiers have in BiGG, VMH, KEGG or MetaCyc, so a group may be only a fragment of its pathway.

reaction | equation | compartment | EC | gene rule | PMID
Betaine-aldehyde dehydrogenase | Betaine aldehyde + H2O + NADP+ → Glycine betaine + 2 H+ + NADPH | cytosol | 1.2.1.8 | FEBAMMCA_00549 | -
Creatinase | Creatine cytosol + H2O → Sarcosine + Urea | cytosol | - | - | -
Sarcosine oxidase  tetrahydrofolate dependent | O2 + Sarcosine + 5,6,7,8-Tetrahydrofolate → Glycine + Hydrogen peroxide + 5,10-Methylenetetrahydrofolate | cytosol | - | FEBAMMCA_02681 and FEBAMMCA_02682 and FEBAMMCA_02683 | -
Carnitine 3 dehydrogenase | L-Carnitine + NAD+ → 3 dehydrocarnitine + H+ + NADH | cytosol | - | - | -
3 oxoacid CoA transferase  Succinyl CoA dehydrocarnitine | 3 dehydrocarnitine + Succinyl-CoA → 3 dehydrocarnitine coenzyme A + Succinate | cytosol | - | - | -
Glycine betaine CoA C acetyltransferase | CoA + 3 dehydrocarnitine coenzyme A ⇌ Acetyl-CoA + Glycine betaine coenzyme A | cytosol | - | - | -
Glycine betaine CoA thioesterase | Glycine betaine coenzyme A + H2O → CoA + Glycine betaine + H+ | cytosol | - | - | -
Creatinine iminohydrolase | Creatinine + H2O + H+ → N Methylhydantoin + Ammonium | cytosol | - | - | -
N methylhydantoinase  ATP hydrolysing | ATP + 2 H2O + N Methylhydantoin → N Carbamoylsarcosine + ADP + 2 H+ + Phosphate | cytosol | - | FEBAMMCA_00698 and FEBAMMCA_02623 | -
N carbamoylsarcosine amidohydrolase | N Carbamoylsarcosine + H2O + 2 H+ → CO2 + Ammonium + Sarcosine | cytosol | - | FEBAMMCA_02663 | -
Gamma glutamyl delta amino valeric acid hydrolase | Gamma glutamyl gamma delta Aminovalerate acid + H2O → 5-Aminopentanoate + L-Glutamate | cytosol | - | FEBAMMCA_01280 | -
Gamma glutamyl cadaverine synthase | 1,5-Diaminopentane + ATP + L-Glutamate → ADP + Gamma glutamyl cadaverine synthase + H+ + Phosphate | cytosol | - | FEBAMMCA_02606 | -
Gamma glutamyl cadaverine oxidase | Gamma glutamyl cadaverine synthase + H2O + O2 → Gamma glutamyl delta Aminopentanal + Hydrogen peroxide + Ammonium | cytosol | - | - | -
Gamma glutamyl delta aminovalerate dehydrogenase | Gamma glutamyl delta Aminopentanal + H2O + NAD+ ⇌ Gamma glutamyl gamma delta Aminovalerate acid + 2 H+ + NADH | cytosol | - | FEBAMMCA_00549 | -
Gamma glutamyl diaminopropane synthase | 1 3 Diaminopropane + ATP + L-Glutamate → ADP + Gamma glutamyl diaminopropane + H+ + Phosphate | cytosol | - | FEBAMMCA_02606 | -
Gamma glutamyl diaminopropane oxidase | Gamma glutamyl diaminopropane + H2O + O2 → Gamma glutamyl beta Aminopropion aldehyde + Hydrogen peroxide + Ammonium | cytosol | - | - | -
Gamma glutamyl beta aminopropionate dehydrogenase | Gamma glutamyl beta Aminopropion aldehyde + H2O + NAD+ ⇌ Gamma glutamyl gamma beta Aminopropionate + 2 H+ + NADH | cytosol | - | FEBAMMCA_00549 | -
Gamma glutamyl beta aminopropionic acid hydrolase | Gamma glutamyl gamma beta Aminopropionate + H2O → Beta-Alanine + L-Glutamate | cytosol | - | FEBAMMCA_01280 | -
Gamma glutamyl spermidine synthase | ATP + L-Glutamate + Spermidine → ADP + Gamma glutamyl spermidine + H+ + Phosphate | cytosol | - | - | -
Gamma glutamyl spermidine oxidase | Gamma glutamyl spermidine + H2O + O2 → 1 3 Diaminopropane + Gamma-glutamyl-gamma-butyraldehyde + Hydrogen peroxide | cytosol | - | - | -
Gamma glutamyl gamma aminobutyric acid dehydrogenase | Gamma-glutamyl-gamma-butyraldehyde + H2O + NAD+ ⇌ Gamma-glutamyl-gamma aminobutyric acid + 2 H+ + NADH | cytosol | - | FEBAMMCA_00549 | -